Model Exported from COBRA Toolbox (emilpaulitz/PCM): MetaCyc:L-serine biosynthesis I
Organism: an organism or community that the file does not name
10 reactions and 5 genes.

1. 3-Phospho-D-glycerate:NAD+ 2-oxidoreductase (R01513_EXP_1), EC 1.1.1.95
   3-Phosphoglycerate + Nicotinamide adenine dinucleotide => Nicotinamide adenine dinucleotide - reduced + H+, proton + 3-Phosphohydroxypyruvate  (chloroplast)
   Genes: ATYo_0_1G26710

2. 3-Phospho-D-glycerate:NAD+ 2-oxidoreductase (reversible) (R01513_REV_EXP_1), EC 1.1.1.95
   Nicotinamide adenine dinucleotide - reduced + H+, proton + 3-Phosphohydroxypyruvate => 3-Phosphoglycerate + Nicotinamide adenine dinucleotide  (chloroplast)
   Genes: ATYo_0_1G26710

3. 3-Phospho-D-glycerate:NAD+ 2-oxidoreductase (R01513_EXP_2), EC 1.1.1.95
   3-Phosphoglycerate + Nicotinamide adenine dinucleotide => Nicotinamide adenine dinucleotide - reduced + H+, proton + 3-Phosphohydroxypyruvate  (chloroplast)
   Genes: ATYo_0_3G28640

4. 3-Phospho-D-glycerate:NAD+ 2-oxidoreductase (reversible) (R01513_REV_EXP_2), EC 1.1.1.95
   Nicotinamide adenine dinucleotide - reduced + H+, proton + 3-Phosphohydroxypyruvate => 3-Phosphoglycerate + Nicotinamide adenine dinucleotide  (chloroplast)
   Genes: ATYo_0_3G28640

5. 3-Phospho-D-glycerate:NAD+ 2-oxidoreductase (R01513_EXP_3), EC 1.1.1.95
   3-Phosphoglycerate + Nicotinamide adenine dinucleotide => Nicotinamide adenine dinucleotide - reduced + H+, proton + 3-Phosphohydroxypyruvate  (chloroplast)
   Genes: ATYo_0_4G41670

6. 3-Phospho-D-glycerate:NAD+ 2-oxidoreductase (reversible) (R01513_REV_EXP_3), EC 1.1.1.95
   Nicotinamide adenine dinucleotide - reduced + H+, proton + 3-Phosphohydroxypyruvate => 3-Phosphoglycerate + Nicotinamide adenine dinucleotide  (chloroplast)
   Genes: ATYo_0_4G41670

7. 3-Phosphoserine:2-oxoglutarate aminotransferase (reversible) (R04173_REV_EXP_1), EC 2.6.1.52
   Glutamate + 3-Phosphohydroxypyruvate => alpha-Ketoglutarate, 2-Oxoglutarate + O-Phosphoserine  (chloroplast)
   Genes: ATYo_0_2G17500

8. 3-Phosphoserine:2-oxoglutarate aminotransferase (R04173_EXP_1), EC 2.6.1.52
   alpha-Ketoglutarate, 2-Oxoglutarate + O-Phosphoserine => Glutamate + 3-Phosphohydroxypyruvate  (chloroplast)
   Genes: ATYo_0_2G17500

9. 3-Phosphoserine:2-oxoglutarate aminotransferase (reversible) (R04173_REV_EXP_2), EC 2.6.1.52
   Glutamate + 3-Phosphohydroxypyruvate => alpha-Ketoglutarate, 2-Oxoglutarate + O-Phosphoserine  (chloroplast)
   Genes: ATYo_0_4G43080

10. 3-Phosphoserine:2-oxoglutarate aminotransferase (R04173_EXP_2), EC 2.6.1.52
   alpha-Ketoglutarate, 2-Oxoglutarate + O-Phosphoserine => Glutamate + 3-Phosphohydroxypyruvate  (chloroplast)
   Genes: ATYo_0_4G43080

Genes: ATYo_0_1G26710, ATYo_0_3G28640, ATYo_0_4G41670, ATYo_0_2G17500, ATYo_0_4G43080